Phenylalanine metabolism in Sinorhizobium medicae (strain WSM419)
Subsystem of Path2Models BMID000000141224, a genome-scale metabolic model of Sinorhizobium medicae (strain WSM419). It holds 22 reactions and 87 genes.
The model assigns no subsystems; reactions are grouped by the KEGG pathway of their KEGG reaction, so a group may be only a fragment of its pathway. Arrows are two-way because the pipeline did not curate directions.

reaction | equation | compartment | EC | gene rule | PMID
L-Phenylalanine:2-oxoglutarate aminotransferase | 2-oxoglutarate + L-phenylalanine ⇌ keto-phenylpyruvate + L-glutamate | intracellular | 2.6.1.1, 2.6.1.24, 2.6.1.42, 2.6.1.5, 2.6.1.57, 2.6.1.58, 2.6.1.60, 2.6.1.7, 2.6.1.9 | Smed_3509 or Smed_0665 or Smed_2550 or Smed_3123 or Smed_6316 or Smed_2233 or Smed_3160 or MetaCyc_GJAL_3570_MONOMER or MetaCyc_GJAL_170_MONOMER or MetaCyc_GJAL_2267_MONOMER | -
Phenylpyruvate:oxygen oxidoreductase (hydroxylating,decarboxylating) | CO(2) + (2-hydroxyphenyl)acetate ⇌ keto-phenylpyruvate + dioxygen | intracellular | 1.13.11.27 | Smed_2836 or Smed_4204 or MetaCyc_GJAL_2879_MONOMER | -
trans-cinnamate,NADH:oxygen oxidoreductase (2,3-hydroxylating) | H(+) + NADH(2-) + dioxygen + (2E)-3-phenylprop-2-enoate ⇌ (2E)-3-(cis-5,6-dihydroxycyclohexa-1,3-dien-1-yl)prop-2-enoate + NAD(+) | intracellular | 1.14.12.19 | Smed_0407 or Smed_0908 or Smed_0909 or Smed_5005 or Smed_5006 | -
3-phenylpropanoate,NADH:oxygen oxidoreductase (2,3-hydroxylating) | H(+) + NADH(2-) + 3-phenylpropionate + dioxygen ⇌ 3-(cis-5,6-dihydroxycyclohexa-1,3-dienyl)propanoate + NAD(+) | intracellular | 1.14.12.19 | Smed_0407 or Smed_0908 or Smed_0909 or Smed_5005 or Smed_5006 | -
(S)-3-hydroxyacyl-CoA:NAD+ oxidoreductase | H(+) + NADH(2-) + 3-oxoadipyl-CoA(5-) ⇌ 3-hydroxyadipyl-CoA + NAD(+) | intracellular | 1.1.1.157, 1.1.1.35 | Smed_2534 or Smed_0144 or MetaCyc_GJAL_2207_MONOMER | -
(3S)-3-hydroxyacyl-CoA hydro-lyase | H2O + 2,3-didehydroadipoyl-CoA ⇌ 3-hydroxyadipyl-CoA | intracellular | 4.2.1.17 | Smed_3574 or Smed_4242 or Smed_0144 | -
L-phenylalanine:NAD+ oxidoreductase (deaminating) | H2O + NAD(+) + L-phenylalanine ⇌ H(+) + NADH(2-) + NH4(+) + keto-phenylpyruvate | intracellular | 1.4.1.20, 1.4.1.9 | Smed_0665 or Smed_2233 or Smed_2550 or Smed_3123 or Smed_3160 or Smed_3509 or Smed_6316 | -
Phenylethylalcohol:NAD+ oxidoreductase | H(+) + NADH(2-) + phenylacetaldehyde ⇌ 2-phenylethanol + NAD(+) | intracellular | 1.1.1.1, 1.1.1.90 | MetaCyc_GJAL_5391_MONOMER or MetaCyc_GJAL_5911_MONOMER or MetaCyc_GJAL_6371_MONOMER or MetaCyc_GJAL_3746_MONOMER or MetaCyc_GJAL_3766_MONOMER or MetaCyc_GJAL_3790_MONOMER or MetaCyc_GJAL_3947_MONOMER or MetaCyc_GJAL_4095_MONOMER or MetaCyc_GJAL_4118_MONOMER or MetaCyc_GJAL_504_MONOMER or MetaCyc_GJAL_593_MONOMER or MetaCyc_GJAL_860_MONOMER or MetaCyc_GJAL_1279_MONOMER or MetaCyc_GJAL_1444_MONOMER or MetaCyc_GJAL_1768_MONOMER or MetaCyc_GJAL_2396_MONOMER or MetaCyc_GJAL_2481_MONOMER or MetaCyc_GJAL_2616_MONOMER or MetaCyc_GJAL_2790_MONOMER or MetaCyc_GJAL_3046_MONOMER or MetaCyc_GJAL_3282_MONOMER or MetaCyc_GJAL_5322_MONOMER | -
acetaldehyde:NAD+ oxidoreductase (CoA-acetylating) | H(+) + NADH(2-) + acetyl-CoA(4-) ⇌ CoA + acetaldehyde + NAD(+) | intracellular | 1.2.1.10 | MetaCyc_GJAL_5302_MONOMER or MetaCyc_GJAL_5321_MONOMER or MetaCyc_GJAL_5609_MONOMER or MetaCyc_GJAL_5664_MONOMER or MetaCyc_GJAL_5782_MONOMER or MetaCyc_GJAL_6202_MONOMER or MetaCyc_GJAL_6312_MONOMER or MetaCyc_GJAL_3764_MONOMER or MetaCyc_GJAL_3800_MONOMER or MetaCyc_GJAL_3930_MONOMER or MetaCyc_GJAL_4213_MONOMER or MetaCyc_GJAL_4539_MONOMER or MetaCyc_GJAL_4694_MONOMER or MetaCyc_GJAL_4938_MONOMER or MetaCyc_GJAL_2162_MONOMER or MetaCyc_GJAL_2294_MONOMER or MetaCyc_GJAL_2448_MONOMER or MetaCyc_GJAL_2480_MONOMER or MetaCyc_GJAL_3211_MONOMER or MetaCyc_GJAL_3223_MONOMER | -
D-phenylalanine:acceptor oxidoreductase (deaminating) | H2O + D-phenylalanine zwitterion + an oxidized electron acceptor ⇌ NH4(+) + keto-phenylpyruvate + AH2 | intracellular | 1.4.99.1 | Smed_0342 or Smed_2093 or Smed_3864 | -
2-phenylacetamide amidohydrolase | H(+) + H2O + 2-phenylacetamide ⇌ H(+) + NH4(+) + phenylacetate | intracellular | 3.5.1.4 | Smed_5337 | -
L-Phenylalanine:oxygen oxidoreductase (deaminating) | H2O + dioxygen + L-phenylalanine ⇌ NH4(+) + keto-phenylpyruvate + hydrogen peroxide | intracellular | 1.4.3.2 | Smed_0665 or Smed_2233 or Smed_2550 or Smed_3123 or Smed_3160 or Smed_3509 or Smed_6316 | -
D-Phenylalanine:2-oxoglutarate aminotransferase | 2-oxoglutarate + D-phenylalanine zwitterion ⇌ keto-phenylpyruvate + D-glutamate | intracellular | 2.6.1.21 | Smed_1094 or Smed_5171 | -
L-phenylalanine:pyruvate aminotransferase | pyruvate + L-phenylalanine ⇌ keto-phenylpyruvate + L-alanine zwitterion | intracellular | 2.6.1.58 | Smed_0665 or Smed_2233 or Smed_2550 or Smed_3123 or Smed_3160 or Smed_3509 or Smed_6316 | -
Phenylacetate:CoA ligase | diphosphate(3-) + AMP + phenylacetyl-CoA(4-) ⇌ CoA + ATP + phenylacetate | intracellular | 6.2.1.-, 6.2.1.30 | - | -
L-Phenylalanine:oxygen 2-oxidoreductase (decarboxylating) | dioxygen + L-phenylalanine ⇌ CO(2) + 2-phenylacetamide | intracellular | 1.11.1.21, 1.11.1.7 | Smed_5331 | -
phenylacetyl-CoA:oxygen oxidoreductase (1,2-epoxidizing) | H2O + 2-(1,2-epoxy-1,2-dihydrophenyl)acetyl-CoA + NADP(+) ⇌ H(+) + dioxygen + phenylacetyl-CoA(4-) + NADPH | intracellular | 1.14.13.149 | Smed_4147 or Smed_4148 or Smed_4149 or Smed_4150 or Smed_4151 or MetaCyc_GJAL_4208_MONOMER | -
N-Benzoylglycine amidohydrolase | benzoate + glycine ⇌ N-benzoylglycine + H2O | intracellular | 3.5.1.32 | Smed_0172 or Smed_2573 or Smed_4612 or MetaCyc_GJAL_175_MONOMER or MetaCyc_GJAL_2614_MONOMER or MetaCyc_GJAL_4674_MONOMER | -
2-(1,2-epoxy-1,2-dihydrophenyl)acetyl-CoA isomerase | oxepin-CoA ⇌ 2-(1,2-epoxy-1,2-dihydrophenyl)acetyl-CoA | intracellular | 5.3.3.18 | Smed_4154 or MetaCyc_GJAL_4215_MONOMER | -
2-oxepin-2(3H)-ylideneacetyl-CoA hydrolyase | H2O + oxepin-CoA ⇌ 3-oxo-5,6-dehydrosuberyl-CoA semialdehyde | intracellular | 3.7.1.16 | Smed_4152 or MetaCyc_GJAL_4213_MONOMER | -
3-oxo-5,6-dehydrosuberyl-CoA semialdehyde:NADP+ oxidoreductase | H2O + 3-oxo-5,6-dehydrosuberyl-CoA semialdehyde + NADP(+) ⇌ 2 H(+) + 3-oxo-5,6-dehydrosuberyl-CoA + NADPH | intracellular | 1.17.1.7 | Smed_4152 or MetaCyc_GJAL_4213_MONOMER | -
R09839 | CoA + 3-oxo-5,6-dehydrosuberyl-CoA ⇌ acetyl-CoA(4-) + 2,3-didehydroadipoyl-CoA | intracellular | - | Smed_4154 | -

Genes: Smed_2836, Smed_4204, MetaCyc_GJAL_2879_MONOMER, Smed_3509, Smed_0665, Smed_2550, Smed_3123, Smed_6316, Smed_2233, Smed_3160, MetaCyc_GJAL_3570_MONOMER, MetaCyc_GJAL_170_MONOMER, MetaCyc_GJAL_2267_MONOMER, Smed_1094, Smed_5171, Smed_0342, Smed_2093, Smed_3864, Smed_5337, Smed_0407, Smed_0908, Smed_0909, Smed_5005, Smed_5006, Smed_0172, Smed_2573, Smed_4612, MetaCyc_GJAL_175_MONOMER, MetaCyc_GJAL_2614_MONOMER, MetaCyc_GJAL_4674_MONOMER, Smed_5331, Smed_4147, Smed_4148, Smed_4149, Smed_4150, Smed_4151, MetaCyc_GJAL_4208_MONOMER, Smed_4154, MetaCyc_GJAL_4215_MONOMER, Smed_4152, MetaCyc_GJAL_4213_MONOMER, Smed_3574, Smed_4242, Smed_0144, Smed_2534, MetaCyc_GJAL_2207_MONOMER, MetaCyc_GJAL_5391_MONOMER, MetaCyc_GJAL_5911_MONOMER, MetaCyc_GJAL_6371_MONOMER, MetaCyc_GJAL_3746_MONOMER, MetaCyc_GJAL_3766_MONOMER, MetaCyc_GJAL_3790_MONOMER, MetaCyc_GJAL_3947_MONOMER, MetaCyc_GJAL_4095_MONOMER, MetaCyc_GJAL_4118_MONOMER, MetaCyc_GJAL_504_MONOMER, MetaCyc_GJAL_593_MONOMER, MetaCyc_GJAL_860_MONOMER, MetaCyc_GJAL_1279_MONOMER, MetaCyc_GJAL_1444_MONOMER, MetaCyc_GJAL_1768_MONOMER, MetaCyc_GJAL_2396_MONOMER, MetaCyc_GJAL_2481_MONOMER, MetaCyc_GJAL_2616_MONOMER, MetaCyc_GJAL_2790_MONOMER, MetaCyc_GJAL_3046_MONOMER, MetaCyc_GJAL_3282_MONOMER, MetaCyc_GJAL_5322_MONOMER, MetaCyc_GJAL_5302_MONOMER, MetaCyc_GJAL_5321_MONOMER, MetaCyc_GJAL_5609_MONOMER, MetaCyc_GJAL_5664_MONOMER, MetaCyc_GJAL_5782_MONOMER, MetaCyc_GJAL_6202_MONOMER, MetaCyc_GJAL_6312_MONOMER, MetaCyc_GJAL_3764_MONOMER, MetaCyc_GJAL_3800_MONOMER, MetaCyc_GJAL_3930_MONOMER, MetaCyc_GJAL_4539_MONOMER, MetaCyc_GJAL_4694_MONOMER, MetaCyc_GJAL_4938_MONOMER, MetaCyc_GJAL_2162_MONOMER, MetaCyc_GJAL_2294_MONOMER, MetaCyc_GJAL_2448_MONOMER, MetaCyc_GJAL_2480_MONOMER, MetaCyc_GJAL_3211_MONOMER, MetaCyc_GJAL_3223_MONOMER